One subsystem of AOryzifermentans (Anna-cell/mimeco), a genome-scale metabolic model of an organism or community that the file does not name: 33 reactions.

1. Butanoate:CoA ligase (AMP-forming), EC 6.2.1.3
   ATP + CoA + Butyrate => PPi + H+ + AMP + Butyryl-CoA  (cytosol)
   KEGG R01176; MetaNetX MNXR106852

2. Palmitate:CoA ligase (AMP-forming), EC 6.2.1.3
   ATP + CoA + Palmitate => PPi + H+ + AMP + Palmitoyl-CoA  (cytosol)
   KEGG R01280; MetaNetX MNXR99153

3. FACOAL140(ISO), EC 6.2.1.3
   ATP + CoA + fa1 => PPi + AMP + fa1coa  (cytosol)

4. FACOAL150(anteiso), EC 6.2.1.3
   ATP + CoA + fa4 => PPi + AMP + fa4coa  (cytosol)

5. FACOAL150(ISO), EC 6.2.1.3
   ATP + CoA + fa3 => PPi + AMP + fa3coa  (cytosol)

6. FACOAL160(ISO), EC 6.2.1.3
   ATP + CoA + fa6 => PPi + AMP + fa6coa  (cytosol)

7. FACOAL170(anteiso), EC 6.2.1.3
   ATP + CoA + fa12 => PPi + AMP + fa12coa  (cytosol)

8. FACOAL170(ISO), EC 6.2.1.3
   ATP + CoA + fa11 => PPi + AMP + fa11coa  (cytosol)

9. acyl-coenzyme A ligase, EC 6.2.1.3
   ATP + CoA + Myristic acid => PPi + H+ + AMP + Myristoyl-CoA  (cytosol)

10. fatty-acid-CoA ligase (decanoate transport via vectoral Co-A coupling), EC 6.2.1.3
   ATP [cytosol] + CoA [cytosol] + H+ [extracellular space] + Decanoate [extracellular space] => PPi [cytosol] + 2 H+ [cytosol] + AMP [cytosol] + Decanoyl-CoA [cytosol]

11. fatty-acid-CoA ligase (dodecanoate transport via vectoral Co-A coupling), EC 6.2.1.3
   ATP [cytosol] + CoA [cytosol] + H+ [extracellular space] + ddca [extracellular space] => PPi [cytosol] + 2 H+ [cytosol] + AMP [cytosol] + Lauroyl-CoA [cytosol]

12. fatty-acid-CoA ligase (tetradecanoate transport via vectoral Co-A coupling), EC 6.2.1.3
   ATP [cytosol] + CoA [cytosol] + H+ [extracellular space] + Myristic acid [extracellular space] => PPi [cytosol] + 2 H+ [cytosol] + AMP [cytosol] + Myristoyl-CoA [cytosol]

13. fatty-acid-CoA ligase (tetradecenoate transport via vectoral Co-A coupling), EC 6.2.1.3
   ATP [cytosol] + CoA [cytosol] + H+ [extracellular space] + tetradecenoate [extracellular space] => PPi [cytosol] + H+ [cytosol] + AMP [cytosol] + Tetradecenoyl-CoA [cytosol]

14. fatty-acid-CoA ligase (hexadecanoate transport via vectoral Co-A coupling), EC 6.2.1.3
   ATP [cytosol] + CoA [cytosol] + H+ [extracellular space] + Palmitate [extracellular space] => PPi [cytosol] + 2 H+ [cytosol] + AMP [cytosol] + Palmitoyl-CoA [cytosol]

15. fatty-acid-CoA ligase (hexadecenoate transport via vectoral Co-A coupling), EC 6.2.1.3
   ATP [cytosol] + CoA [cytosol] + H+ [extracellular space] + hexadecenoate [extracellular space] => PPi [cytosol] + H+ [cytosol] + AMP [cytosol] + Hexadecenoyl-CoA [cytosol]

16. fatty-acid-CoA ligase (octadecanoate transport via vectoral Co-A coupling), EC 6.2.1.3
   ATP [cytosol] + CoA [cytosol] + H+ [extracellular space] + ocdca [extracellular space] => PPi [cytosol] + 2 H+ [cytosol] + AMP [cytosol] + strcoa [cytosol]

17. fatty-acid-CoA ligase (octadecenoate transport via vectoral Co-A coupling), EC 6.2.1.3
   ATP [cytosol] + CoA [cytosol] + H+ [extracellular space] + octadecenoate [extracellular space] => PPi [cytosol] + H+ [cytosol] + AMP [cytosol] + Octadecenoyl-CoA [cytosol]

18. fatty-acid-CoA ligase (hexanoate transport via vectoral Co-A coupling), EC 6.2.1.3
   ATP [cytosol] + CoA [cytosol] + H+ [extracellular space] + Hexanoate [extracellular space] => PPi [cytosol] + 2 H+ [cytosol] + AMP [cytosol] + Hexanoyl-CoA [cytosol]

19. fatty-acid-CoA ligase (octanoate transport via vectoral Co-A coupling), EC 6.2.1.3
   ATP [cytosol] + CoA [cytosol] + H+ [extracellular space] + octanoate [extracellular space] => PPi [cytosol] + 2 H+ [cytosol] + AMP [cytosol] + Octanoyl-CoA [cytosol]

20. octanoyl-CoA ligase, EC 6.2.1.3
   ATP + CoA + octanoate => PPi + H+ + AMP + Octanoyl-CoA  (cytosol)
   MetaNetX MNXR99205

21. fatty-acid--CoA ligase (octadecynoate), EC 6.2.1.3
   ATP + CoA + octadecynoate => PPi + AMP + Octadecynoyl-CoA  (cytosol)

22. acyl-coenzyme A ligase, EC 6.2.1.3
   ATP + CoA + ocdca => PPi + H+ + AMP + strcoa  (cytosol)
   MetaNetX MNXR99164

23. acyl-coenzyme A ligase, EC 6.2.1.3
   ATP + CoA + ddca => PPi + H+ + AMP + Lauroyl-CoA  (cytosol)
   MetaNetX MNXR120051

24. fatty-acid--CoA ligase (decanoate), peroxisomal, EC 6.2.1.3
   ATP + CoA + Decanoate => PPi + H+ + AMP + Decanoyl-CoA  (cytosol)
   MetaNetX MNXR118203

25. fatty-acid--CoA ligase (Iso-C16:1), EC 6.2.1.3
   ATP + CoA + Fatty acid (Iso-C16:1) <=> PPi + H+ + AMP + Iso-C16:1 CoA  (cytosol)

26. fatty-acid--CoA ligase (anteiso-C17:1), EC 6.2.1.3
   ATP + CoA + Fatty acid (Anteiso-C17:1) <=> PPi + H+ + AMP + Anteiso-C17:1 CoA  (cytosol)

27. fatty-acid--CoA ligase (Iso-C17:1), EC 6.2.1.3
   ATP + CoA + Fatty acid (Iso-C17:1) <=> PPi + H+ + AMP + Iso-C17:1 CoA  (cytosol)

28. fatty-acid--CoA ligase (Iso-C14:0), EC 6.2.1.3
   ATP + CoA + fa1 => PPi + AMP + Iso-C14:0 CoA  (cytosol)

29. fatty-acid--CoA ligase (anteiso-C15:0), EC 6.2.1.3
   ATP + CoA + fa4 => PPi + AMP + Anteiso-C15:0 CoA  (cytosol)

30. fatty-acid--CoA ligase (Iso-C15:0), EC 6.2.1.3
   ATP + CoA + fa3 => PPi + AMP + Iso-C15:0 CoA  (cytosol)

31. fatty-acid--CoA ligase (Iso-C16:0), EC 6.2.1.3
   ATP + CoA + fa6 => PPi + AMP + Iso-C16:0 CoA  (cytosol)

32. fatty-acid--CoA ligase (Iso-C17:0), EC 6.2.1.3
   ATP + CoA + fa11 => PPi + AMP + Iso-C17:0 CoA  (cytosol)

33. acyl coa transferase (c18:1(c9)), EC 6.2.1.3
   ATP + CoA + Oleate => PPi + H+ + AMP + cis-octadec-9-enoyl-coa  (cytosol)
   MetaNetX MNXR122919

Subsystem: gamma-linolenate biosynthesis II (animals)